Pichia pastoris (DTUBiobuilder-2021/Pheast): Glycosylphosphatidylinositol(GPI)-anchor biosynthesis
Organism: Komagataella pastoris
11 reactions and 22 genes.

reaction | equation | compartment | EC | gene rule | PMID
Phosphatidylinositol glycan | Dolichyl phosphate D-mannose_C26H47O9P(C5H8)n + G00149 <=> Dolichyl phosphate_C20H37O4P(C5H8)n + G00140 | golgi | - | PAS_chr2-2_0125 | -
UDP-N-acetyl-D-glucosamine:phosphatidylinositol | UDP-N-acetyl-D-glucosamine_C17H27N3O17P2 + 1-Phosphatidyl-D-myo-inositol_C11H17O13PR2 => UDP_C9H14N2O12P2 + G00143 | ER | - | PAS_chr2-1_0303 or PAS_chr1-4_0470 | -
N-acetylglucosaminylphosphatidylinositol deacetylase | H2O_H2O + G00143 => G00144 + Acetate_C2H4O2 | ER | - | PAS_chr1-1_0044 | -
Phosphatidylinositol glycan | G00144 + Palmitoyl-CoA_C37H66N7O17P3S <=> G00145 + CoA_C21H36N7O16P3S | ER | - | PAS_chr3_0369 | -
Phosphatidylinositol glycan | G00145 + Dolichyl phosphate D-mannose_C26H47O9P(C5H8)n => Dolichyl phosphate_C20H37O4P(C5H8)n + G00146 | ER | - | PAS_chr3_0929 or PAS_chr3_0882 or PAS_chr3_0620 or PAS_chr3_0999 or PAS_chr3_0386 or PAS_chr2-2_0036 or PAS_chr2-2_0039 or PAS_chr4_0471 or PAS_chr4_0451 or PAS_chr2-1_0549 or PAS_chr4_0450 or PAS_chr1-4_0696 or PAS_chr1-4_0475 or PAS_c034_0037 | -
Phosphatidylinositol glycan | Dolichyl phosphate D-mannose_C26H47O9P(C5H8)n + G00149 <=> Dolichyl phosphate_C20H37O4P(C5H8)n + G00140 | ER | - | PAS_chr3_0929 or PAS_chr3_0882 or PAS_chr3_0620 or PAS_chr3_0999 or PAS_chr3_0386 or PAS_chr2-2_0036 or PAS_chr2-2_0125 or PAS_chr2-2_0039 or PAS_chr4_0471 or PAS_chr4_0451 or PAS_chr2-1_0549 or PAS_chr4_0450 or PAS_chr1-4_0696 or PAS_chr1-4_0475 or PAS_chr1-4_0417 | -
Phosphatidylinositol glycan | G00146 + Phosphatidylethanolamine_C7H12NO8PR2 => Diacylglycerol_C5H6O5R2 + G00147 | ER | - | - | -
Phosphatidylinositol glycan | Dolichyl phosphate D-mannose_C26H47O9P(C5H8)n + G00147 => Dolichyl phosphate_C20H37O4P(C5H8)n + G00148 | ER | - | PAS_chr3_0929 or PAS_chr3_0882 or PAS_chr3_0620 or PAS_chr3_0999 or PAS_chr3_0386 or PAS_chr2-2_0036 or PAS_chr2-2_0039 or PAS_chr4_0471 or PAS_chr4_0451 or PAS_chr2-1_0549 or PAS_chr4_0450 or PAS_chr1-4_0696 or PAS_chr1-4_0475 or PAS_chr1-4_0417 or PAS_c034_0037 | -
Phosphatidylinositol glycan | Dolichyl phosphate D-mannose_C26H47O9P(C5H8)n + G00148 => Dolichyl phosphate_C20H37O4P(C5H8)n + G00149 | ER | - | PAS_chr3_0929 or PAS_chr3_0882 or PAS_chr3_0620 or PAS_chr3_0999 or PAS_chr3_0386 or PAS_chr2-2_0036 or PAS_chr2-2_0125 or PAS_chr2-2_0039 or PAS_chr4_0471 or PAS_chr4_0451 or PAS_chr2-1_0549 or PAS_chr4_0450 or PAS_chr1-4_0696 or PAS_chr1-4_0475 or PAS_chr1-4_0417 | -
Phosphatidylinositol glycan | Phosphatidylethanolamine_C7H12NO8PR2 + G00149 => Diacylglycerol_C5H6O5R2 + G13044 | ER | - | PAS_chr1-4_0381 | -
Phosphatidylinositol glycan | Phosphatidylethanolamine_C7H12NO8PR2 + (GlcN)1(Ino(acyl)-P)1(Man)4(EtN)2(P)2_(GlcN)1 (Ino(acyl)-P)1 (Man)4 (EtN)2 (P)2 <=> Diacylglycerol_C5H6O5R2 + (GlcN)1(Ino(acyl)-P)1(Man)4(EtN)3(P)3_(GlcN)1 (Ino(acyl)-P)1 (Man)4 (EtN)3 (P)3 | cytosol | - | PAS_chr2-2_0076 | -

Genes: PAS_chr3_0369, PAS_chr3_0929, PAS_chr3_0882, PAS_chr3_0620, PAS_chr3_0999, PAS_chr3_0386, PAS_chr2-2_0036, PAS_chr2-2_0039, PAS_chr4_0471, PAS_chr4_0451, PAS_chr2-1_0549, PAS_chr4_0450, PAS_chr1-4_0696, PAS_chr1-4_0475, PAS_c034_0037, PAS_chr1-4_0417, PAS_chr2-2_0125, PAS_chr2-1_0303, PAS_chr1-4_0470, PAS_chr2-2_0076, PAS_chr1-4_0381, PAS_chr1-1_0044